filtered-Reactions.tbl (DriesClose/Validation-PaRMMoSaHN): sucrose degradation II (sucrose synthase)
Organism: an organism or community that the file does not name
8 reactions and 4 genes.

reaction | equation | compartment | EC | gene rule | PMID
rxn00213_c0: UTP:alpha-D-glucose-1-phosphate uridylyltransferase | UTP + Glucose-1-phosphate ⇌ PPi + UDP-glucose | cytosol | 2.7.7.64, 2.7.7.9 | MAHDIM_07615 | -
rxn00547_c0: ATP:D-fructose 6-phosphotransferase | ATP + D-Fructose → H+ + ADP + D-fructose-6-phosphate | cytosol | 2.7.1.4 | MAHDIM_03950 or MAHDIM_08080 | -
rxn00558_c0: D-glucose-6-phosphate aldose-ketose-isomerase | D-glucose-6-phosphate ⇌ D-fructose-6-phosphate | cytosol | 5.3.1.9 | MAHDIM_12300 | -
rxn02380_c0: beta-D-Glucose 6-phosphate ketol-isomerase | beta-D-Glucose 6-phosphate ⇌ D-fructose-6-phosphate | cytosol | 5.3.1.9 | MAHDIM_12300 | -
rxn01977_c0: alpha-D-Glucose 6-phosphate ketol-isomerase | D-glucose-6-phosphate ⇌ beta-D-Glucose 6-phosphate | cytosol | 5.3.1.9 | MAHDIM_12300 | -
rxn15081_c0: ATP:D-fructose 6-phosphotransferase | ATP + D-Fructose → H+ + ADP + 6-O-phosphonato-beta-D-fructofuranose | cytosol | 2.7.1.4 | MAHDIM_03950 or MAHDIM_08080 | -
rxn15364_c0: alpha-D-Glucose 6-phosphate ketol-isomerase | 6-O-phosphonato-alpha-D-glucopyranose ⇌ 6-O-phosphonato-beta-D-fructofuranose | cytosol | 5.3.1.9 | MAHDIM_12300 | -
rxn15435_c0: ATP:D-fructose 6-phosphotransferase | ATP + FRUCTOSE → H+ + ADP + 6-O-phosphonato-beta-D-fructofuranose | cytosol | 2.7.1.4 | MAHDIM_03950 or MAHDIM_08080 | -